One subsystem of output_pathwaytools_LF82 (PaulineGHG/aucomana), a genome-scale metabolic model of an organism or community that the file does not name: 3 reactions and 2 genes.

- a trans-2-enoyl-[acyl-carrier protein] + NADH + H+ => a 2,3,4-saturated fatty acyl-[acp] + NAD+ in the cytosol. enoyl-[acyl-carrier-protein] reductase [NadH], encoded by LF82_0610.
- a 2,3,4-saturated fatty acyl-[acp] + a malonyl-[acp] + H+ => a 3-oxoacyl-[acp] + CO2 + a soluble [acyl-carrier protein] in the cytosol. 3-oxoacyl-[acyl-carrier-protein] synthase 1, encoded by LF82_0605.
- NADPH + a trans-2-enoyl-[acyl-carrier protein] + H+ => a 2,3,4-saturated fatty acyl-[acp] + NADP+ in the cytosol. 2,3,4-saturated fatty acyl-[acp] dehydrogenase, encoded by LF82_0610.

Genes: LF82_0605, LF82_0610

Subsystem: fatty acid elongation -- saturated